One subsystem of Sedimentibacter.8_gf (freiburgermsu/MSCommunity), a genome-scale metabolic model of an organism or community that the file does not name: 26 reactions and 23 genes.
The model file names no subsystems; reactions are grouped by the subsystem or pathway that their identifiers have in BiGG, VMH, KEGG or MetaCyc, so a group may be only a fragment of its pathway.

- ATP + L-Aspartate ⇌ ADP + 4-Phospho-L-aspartate in the cytosol. ATP:L-aspartate 4-phosphotransferase (EC 2.7.2.4), encoded by fde5fbd4507f68a2eabc92fb449d9965_868.
- NADPH + H+ + 4-Phospho-L-aspartate → NADP + Phosphate + L-Aspartate4-semialdehyde in the cytosol. L-Aspartate-4-semialdehyde:NADP+ oxidoreductase (phosphorylating) (EC 1.2.1.11), encoded by fde5fbd4507f68a2eabc92fb449d9965_1304.
- NAD + L-Homoserine ⇌ NADH + H+ + L-Aspartate4-semialdehyde in the cytosol. L-Homoserine:NAD+ oxidoreductase (EC 1.1.1.3), encoded by fde5fbd4507f68a2eabc92fb449d9965_32.
- NADP + L-Homoserine ⇌ NADPH + H+ + L-Aspartate4-semialdehyde in the cytosol. L-Homoserine:NADP+ oxidoreductase (EC 1.1.1.3), encoded by fde5fbd4507f68a2eabc92fb449d9965_32.
- H2O + O2 + Sarcosine → H2O2 + Glycine + Formaldehyde in the cytosol. Sarcosine:oxygen oxidoreductase (demethylating) (EC 1.5.3.1), encoded by fde5fbd4507f68a2eabc92fb449d9965_889.
- H2O + Glycine + 5-10-Methylenetetrahydrofolate ⇌ L-Serine + Tetrahydrofolate in the cytosol. 5,10-Methylenetetrahydrofolate:glycine hydroxymethyltransferase (EC 2.1.2.1), encoded by fde5fbd4507f68a2eabc92fb449d9965_231.
- L-Serine → NH3 + Pyruvate in the cytosol. L-serine ammonia-lyase (EC 4.2.1.13, 4.3.1.17, 4.3.1.19), encoded by fde5fbd4507f68a2eabc92fb449d9965_1453 or (fde5fbd4507f68a2eabc92fb449d9965_82 and fde5fbd4507f68a2eabc92fb449d9965_1492).
- Pyruvate + L-Serine ⇌ L-Alanine + Hydroxypyruvate in the cytosol. L-Serine:pyruvate aminotransferase (EC 2.6.1.51), encoded by fde5fbd4507f68a2eabc92fb449d9965_446.
- Glyoxalate + L-Serine ⇌ Glycine + Hydroxypyruvate in the cytosol. L-Serine:glyoxylate aminotransferase (EC 2.6.1.45), encoded by fde5fbd4507f68a2eabc92fb449d9965_991.
- Glycine + H+ + Lipoylprotein → CO2 + S-Aminomethyldihydrolipoylprotein in the cytosol. glycine:lipoylprotein oxidoreductase (decarboxylating and acceptor-aminomethylating) (EC 1.4.4.2), encoded by fde5fbd4507f68a2eabc92fb449d9965_883 or fde5fbd4507f68a2eabc92fb449d9965_48.
- Tetrahydrofolate + S-Aminomethyldihydrolipoylprotein → NH3 + 5-10-Methylenetetrahydrofolate + Dihydrolipolprotein in the cytosol. S-aminomethyldihydrolipoylprotein:(6S)-tetrahydrofolate aminomethyltransferase (ammonia-forming) (EC 2.1.2.10), encoded by fde5fbd4507f68a2eabc92fb449d9965_1105.
- NAD + Dihydrolipolprotein ⇌ NADH + H+ + Lipoylprotein in the cytosol. dihydrolipoylprotein:NAD+ oxidoreductase (EC 1.8.1.4), encoded by fde5fbd4507f68a2eabc92fb449d9965_439.
- L-Threonine ⇌ Glycine + Acetaldehyde in the cytosol. L-threonine acetaldehyde-lyase (glycine-forming) (EC 4.1.2.5), encoded by fde5fbd4507f68a2eabc92fb449d9965_1138.
- L-Allothreonine ⇌ Glycine + Acetaldehyde in the cytosol. L-Allothreonine acetaldehyde-lyase (EC 4.1.2.48, 4.1.2.49, 4.1.2.5), encoded by fde5fbd4507f68a2eabc92fb449d9965_1138.
- Acetyl-CoA + Glycine → CoA + L-2-Amino-acetoacetate in the cytosol. Acetyl-CoA:glycine C-acetyltransferase (EC 2.3.1.29), encoded by fde5fbd4507f68a2eabc92fb449d9965_838.
- NAD + L-Threonine ⇌ NADH + H+ + L-2-Amino-acetoacetate in the cytosol. L-Threonine:NAD+ oxidoreductase (EC 1.1.1.103), encoded by fde5fbd4507f68a2eabc92fb449d9965_403.
- Glycine + H+ + Succinyl-CoA → CoA + CO2 + 5-Aminolevulinate in the cytosol. Succinyl-CoA:glycine C-succinyl-transferase(decarboxylating) (EC 2.3.1.37), no gene assigned.
- NADH + H+ + Hydroxypyruvate → NAD + Glycerate in the cytosol. D-Glycerate:NAD+ 2-oxidoreductase (EC 1.1.1.26, 1.1.1.29, 1.1.1.81), no gene assigned.
- L-Serine + Indoleglycerol phosphate → H2O + L-Tryptophan + Glyceraldehyde3-phosphate in the cytosol. L-serine hydro-lyase [adding 1-C-(indol-3-yl)glycerol 3-phosphate; L-tryptophan and glyceraldehyde-3-phosphate-forming] (EC 4.2.1.20), encoded by fde5fbd4507f68a2eabc92fb449d9965_344.
- ATP + L-Homoserine → ADP + H+ + O-Phospho-L-homoserine in the cytosol. ATP:L-homoserine O-phosphotransferase (EC 2.7.1.39), encoded by fde5fbd4507f68a2eabc92fb449d9965_572.
- H2O + O-Phospho-L-homoserine → Phosphate + L-Threonine in the cytosol. O-phospho-L-homoserine phosphate-lyase (adding water;L-threonine-forming) (EC 4.2.3.1, 4.2.99.2), encoded by fde5fbd4507f68a2eabc92fb449d9965_1416.
- L-Threonine → NH3 + 2-Oxobutyrate in the cytosol. L-threonine ammonia-lyase (2-oxobutanoate-forming) (EC 4.3.1.19), encoded by fde5fbd4507f68a2eabc92fb449d9965_1453.
- NAD + 3-Phosphoglycerate ⇌ NADH + H+ + 3-Phosphonooxypyruvate in the cytosol. 3-Phospho-D-glycerate:NAD+ 2-oxidoreductase (EC 1.1.1.95), encoded by fde5fbd4507f68a2eabc92fb449d9965_47.
- D-Serine → NH3 + Pyruvate in the cytosol. D-serine ammonia-lyase (EC 4.3.1.18), encoded by fde5fbd4507f68a2eabc92fb449d9965_450.
- NAD + Choline ⇌ NADH + H+ + Betaine aldehyde in the cytosol. choline dehydrogenase (EC 1.1.1.1), encoded by fde5fbd4507f68a2eabc92fb449d9965_1051.
- H2O + L-Cysteine → L-Serine + H+ + H2S in the cytosol. L-serine hydro-lyase (adding hydrogen sulfide, L-cysteine-forming) (EC 4.2.1.22), no gene assigned.

Subsystem: Glycine, serine and threonine metabolism